One subsystem of Lactobacillus salivarius strain AH43348 (Tjmoutinho/Lactobacillus), a genome-scale metabolic model of Ligilactobacillus salivarius: 89 reactions and 61 genes.
The model file names no subsystems; reactions are grouped by the subsystem or pathway that their identifiers have in BiGG, VMH, KEGG or MetaCyc, so a group may be only a fragment of its pathway.

reaction | equation | compartment | EC | gene rule | PMID
hydrogenase (ubiquinone-8: 2 protons) | 2 H+ [cytosol] + H2 [cytosol] + Ubiquinone-8 [cytosol] => 2 H+ [extracellular] + Ubiquinol-8 [cytosol] | several | 1.18.99.1 | 1624__SBML_DOTDSBML_DOT__peg_._709 | -
L-methionine R-oxide transport via ABC system | H2O [cytosol] + ATP [cytosol] + L-methionine R-oxide [extracellular] => ADP [cytosol] + Phosphate [cytosol] + H+ [cytosol] + L-methionine R-oxide [cytosol] | several | - | (1624__SBML_DOTDSBML_DOT__peg_._1094 or 1624__SBML_DOTDSBML_DOT__peg_._1106) and (1624__SBML_DOTDSBML_DOT__peg_._1096 or 1624__SBML_DOTDSBML_DOT__peg_._1105) | -
Lead (Pb+2) ABC transporter | H2O [cytosol] + ATP [cytosol] + Pb [cytosol] => ADP [cytosol] + Phosphate [cytosol] + H+ [cytosol] + Pb [extracellular] | several | - | 1624__SBML_DOTDSBML_DOT__peg_._1134 or 1624__SBML_DOTDSBML_DOT__peg_._1498 | -
glycine transport in/out via proton symport | Glycine [extracellular] + H+ [extracellular] <=> Glycine [cytosol] + H+ [cytosol] | several | 2.A.3.1.- | 1624__SBML_DOTDSBML_DOT__peg_._98 | -
oligopeptide-transporting ATPase | H2O [cytosol] + ATP [cytosol] + L-alanylglycine [extracellular] => ADP [cytosol] + Phosphate [cytosol] + H+ [cytosol] + L-alanylglycine [cytosol] | several | 3.6.3.23, 3.A.1.5.- | 1624__SBML_DOTDSBML_DOT__peg_._1560 or 1624__SBML_DOTDSBML_DOT__peg_._1562 or 1624__SBML_DOTDSBML_DOT__peg_._1561 or (1624__SBML_DOTDSBML_DOT__peg_._1564 or 1624__SBML_DOTDSBML_DOT__peg_._1584 or 1624__SBML_DOTDSBML_DOT__peg_._1944) | -
Dipeptide transport via ABC system (ala-thr) | H2O [cytosol] + ATP [cytosol] + ala-L-Thr-L [extracellular] => ADP [cytosol] + Phosphate [cytosol] + H+ [cytosol] + ala-L-Thr-L [cytosol] | several | 3.A.1.5.- | 1624__SBML_DOTDSBML_DOT__peg_._1560 or 1624__SBML_DOTDSBML_DOT__peg_._1562 or 1624__SBML_DOTDSBML_DOT__peg_._1561 or (1624__SBML_DOTDSBML_DOT__peg_._1564 or 1624__SBML_DOTDSBML_DOT__peg_._1584 or 1624__SBML_DOTDSBML_DOT__peg_._1944) | -
Dipeptide transport via ABC system (ala-glu) | H2O [cytosol] + ATP [cytosol] + ala-L-glu-L [extracellular] => ADP [cytosol] + Phosphate [cytosol] + H+ [cytosol] + ala-L-glu-L [cytosol] | several | 3.A.1.5.- | 1624__SBML_DOTDSBML_DOT__peg_._1560 or 1624__SBML_DOTDSBML_DOT__peg_._1562 or 1624__SBML_DOTDSBML_DOT__peg_._1561 or (1624__SBML_DOTDSBML_DOT__peg_._1564 or 1624__SBML_DOTDSBML_DOT__peg_._1584 or 1624__SBML_DOTDSBML_DOT__peg_._1944) | -
salicin transport via PEP:Pyr PTS | Phosphoenolpyruvate [cytosol] + Salicin [extracellular] <=> Pyruvate [cytosol] + Salicin-6P [cytosol] | several | - | 1624__SBML_DOTDSBML_DOT__peg_._1648 and 1624__SBML_DOTDSBML_DOT__peg_._1648 and 1624__SBML_DOTDSBML_DOT__peg_._1648 and 1624__SBML_DOTDSBML_DOT__peg_._2125 | -
D-glucosamine transport via PEP:Pyr PTS | Phosphoenolpyruvate [cytosol] + GLUM [extracellular] <=> Pyruvate [cytosol] + D-Glucosamine phosphate [cytosol] | several | - | 1624__SBML_DOTDSBML_DOT__peg_._2125 | -
D-fructose transport via PEP:Pyr PTS | Phosphoenolpyruvate [cytosol] + D-Fructose [extracellular] <=> Pyruvate [cytosol] + D-fructose-1-phosphate [cytosol] | several | - | 1624__SBML_DOTDSBML_DOT__peg_._1130 and 1624__SBML_DOTDSBML_DOT__peg_._1130 and 1624__SBML_DOTDSBML_DOT__peg_._1130 and 1624__SBML_DOTDSBML_DOT__peg_._2125 | -
mannitol transport via PEP:Pyr PTS | Phosphoenolpyruvate [cytosol] + D-Mannitol [extracellular] <=> Pyruvate [cytosol] + D-mannitol-1-phosphate [cytosol] | several | - | 1624__SBML_DOTDSBML_DOT__peg_._1477 and 1624__SBML_DOTDSBML_DOT__peg_._1478 and 1624__SBML_DOTDSBML_DOT__peg_._1478 and 1624__SBML_DOTDSBML_DOT__peg_._2125 | -
maltose transport via PEP:Pyr PTS | Phosphoenolpyruvate [cytosol] + Maltose [extracellular] <=> Pyruvate [cytosol] + maltose-6-phosphate [cytosol] | several | - | 1624__SBML_DOTDSBML_DOT__peg_._2125 | -
sucrose transport via PEP:Pyr PTS | Phosphoenolpyruvate [cytosol] + Sucrose [extracellular] <=> Pyruvate [cytosol] + 6-Phosphosucrose [cytosol] | several | - | 1624__SBML_DOTDSBML_DOT__peg_._1025 and 1624__SBML_DOTDSBML_DOT__peg_._1025 and 1624__SBML_DOTDSBML_DOT__peg_._2125 | -
Galactitol transport via PEP:Pyr PTS | Phosphoenolpyruvate [cytosol] + Dulcose [extracellular] <=> Pyruvate [cytosol] + Galactitol 1-phosphate [cytosol] | several | - | 1624__SBML_DOTDSBML_DOT__peg_._2125 and 1624__SBML_DOTDSBML_DOT__peg_._379 | -
N-Acetyl-D-glucosamine transport via PEP:Pyr PTS | Phosphoenolpyruvate [cytosol] + N-Acetyl-D-glucosamine [extracellular] <=> Pyruvate [cytosol] + N-Acetyl-D-glucosamine 6-phosphate [cytosol] | several | - | 1624__SBML_DOTDSBML_DOT__peg_._2125 | -
arbutin transport via PEP:Pyr PTS | Phosphoenolpyruvate [cytosol] + Ursin [extracellular] <=> Pyruvate [cytosol] + Arbutin-6P [cytosol] | several | - | 1624__SBML_DOTDSBML_DOT__peg_._1648 and 1624__SBML_DOTDSBML_DOT__peg_._1648 and 1624__SBML_DOTDSBML_DOT__peg_._1648 and 1624__SBML_DOTDSBML_DOT__peg_._2125 | -
D-sorbitol transport via PEP:Pyr PTS | Phosphoenolpyruvate [cytosol] + Sorbitol [extracellular] <=> Pyruvate [cytosol] + Sorbitol 6-phosphate [cytosol] | several | - | (1624__SBML_DOTDSBML_DOT__peg_._1951 or 1624__SBML_DOTDSBML_DOT__peg_._823) and 1624__SBML_DOTDSBML_DOT__peg_._1953 and 1624__SBML_DOTDSBML_DOT__peg_._2125 | -
D-mannose transport via PEP:Pyr PTS | Phosphoenolpyruvate [cytosol] + D-Mannose [extracellular] <=> Pyruvate [cytosol] + D-mannose-6-phosphate [cytosol] | several | - | (1624__SBML_DOTDSBML_DOT__peg_._1051 or 1624__SBML_DOTDSBML_DOT__peg_._2018 or 1624__SBML_DOTDSBML_DOT__peg_._313) or ((1624__SBML_DOTDSBML_DOT__peg_._1049 or 1624__SBML_DOTDSBML_DOT__peg_._1578 or 1624__SBML_DOTDSBML_DOT__peg_._311) and (1624__SBML_DOTDSBML_DOT__peg_._1049 or 1624__SBML_DOTDSBML_DOT__peg_._311) and (1624__SBML_DOTDSBML_DOT__peg_._1050 or 1624__SBML_DOTDSBML_DOT__peg_._2019 or 1624__SBML_DOTDSBML_DOT__peg_._312) and 1624__SBML_DOTDSBML_DOT__peg_._2125) | -
D-glucose transport via PEP:Pyr PTS | D-Glucose [extracellular] + Phosphoenolpyruvate [cytosol] <=> Pyruvate [cytosol] + D-glucose-6-phosphate [cytosol] | several | - | 1624__SBML_DOTDSBML_DOT__peg_._2125 | -
trehalose transport via PEP:Pyr PTS | Phosphoenolpyruvate [cytosol] + TRHL [extracellular] <=> Pyruvate [cytosol] + Trehalose 6-phosphate [cytosol] | several | - | 1624__SBML_DOTDSBML_DOT__peg_._1339 and 1624__SBML_DOTDSBML_DOT__peg_._1339 and 1624__SBML_DOTDSBML_DOT__peg_._2125 | -
cellobiose transport via PEP:Pyr PTS | Phosphoenolpyruvate [cytosol] + CELB [extracellular] <=> Pyruvate [cytosol] + cellobiose 6-phoshate [cytosol] | several | - | 1624__SBML_DOTDSBML_DOT__peg_._595 | -
Cadmium-translocating P-type ATPase | H2O [cytosol] + ATP [cytosol] + Cd2+ [cytosol] => ADP [cytosol] + Phosphate [cytosol] + H+ [cytosol] + Cd2+ [extracellular] | several | 3.6.3.3, 3.6.3.46, 3.A.3.-.- | 1624__SBML_DOTDSBML_DOT__peg_._1134 or 1624__SBML_DOTDSBML_DOT__peg_._1498 | -
H2Ot5 | H2O [cytosol] => H2O [extracellular] | several | - | - | -
Na+/glutamate symport | L-Glutamate [extracellular] + Na+ [extracellular] <=> L-Glutamate [cytosol] + Na+ [cytosol] | several | - | 1624__SBML_DOTDSBML_DOT__peg_._820 | -
glycerol-3-phosphate transport in via proton symport | H+ [extracellular] + Glycerol-3-phosphate [extracellular] <=> H+ [cytosol] + Glycerol-3-phosphate [cytosol] | several | - | 1624__SBML_DOTDSBML_DOT__peg_._63 | -
oligopeptide-transporting ATPase | H2O [cytosol] + ATP [cytosol] + Cys-Gly [extracellular] => ADP [cytosol] + Phosphate [cytosol] + H+ [cytosol] + Cys-Gly [cytosol] | several | 3.6.3.23, 3.A.1.5.- | 1624__SBML_DOTDSBML_DOT__peg_._1560 or 1624__SBML_DOTDSBML_DOT__peg_._1562 or 1624__SBML_DOTDSBML_DOT__peg_._1561 or (1624__SBML_DOTDSBML_DOT__peg_._1564 or 1624__SBML_DOTDSBML_DOT__peg_._1584 or 1624__SBML_DOTDSBML_DOT__peg_._1944) | -
Ammonia transport via diffusion | NH3 [extracellular] <=> NH3 [cytosol] | several | - | 1624__SBML_DOTDSBML_DOT__peg_._1746 | -
oligopeptide-transporting ATPase | H2O [cytosol] + ATP [cytosol] + Gly-Met [extracellular] => ADP [cytosol] + Phosphate [cytosol] + H+ [cytosol] + Gly-Met [cytosol] | several | 3.6.3.23, 3.A.1.5.- | 1624__SBML_DOTDSBML_DOT__peg_._1560 or 1624__SBML_DOTDSBML_DOT__peg_._1562 or 1624__SBML_DOTDSBML_DOT__peg_._1561 or (1624__SBML_DOTDSBML_DOT__peg_._1564 or 1624__SBML_DOTDSBML_DOT__peg_._1584 or 1624__SBML_DOTDSBML_DOT__peg_._1944) | -
phosphate-transporting ATPase | H2O [cytosol] + ATP [cytosol] + Phosphate [extracellular] <=> ADP [cytosol] + 2 Phosphate [cytosol] + H+ [cytosol] | several | 3.6.3.27, 3.A.1.7.-, 7.3.2.1 | (1624__SBML_DOTDSBML_DOT__peg_._1599 or 1624__SBML_DOTDSBML_DOT__peg_._1600) and 1624__SBML_DOTDSBML_DOT__peg_._1601 and 1624__SBML_DOTDSBML_DOT__peg_._1602 and 1624__SBML_DOTDSBML_DOT__peg_._1603 | -
nonpolar-amino-acid-transporting ATPase | H2O [cytosol] + ATP [cytosol] + L-Methionine [extracellular] => ADP [cytosol] + Phosphate [cytosol] + L-Methionine [cytosol] + H+ [cytosol] | several | 3.6.3.22 | (1624__SBML_DOTDSBML_DOT__peg_._1094 or 1624__SBML_DOTDSBML_DOT__peg_._1106) and (1624__SBML_DOTDSBML_DOT__peg_._1096 or 1624__SBML_DOTDSBML_DOT__peg_._1105) | -
cytochrome oxidase bo3 (ubiquinol-8: 2.5 protons) | 0.5 O2 [cytosol] + 2.5 H+ [cytosol] + Ubiquinol-8 [cytosol] => H2O [cytosol] + 2.5 H+ [extracellular] + Ubiquinone-8 [cytosol] | several | - | 1624__SBML_DOTDSBML_DOT__peg_._708 and 1624__SBML_DOTDSBML_DOT__peg_._709 | -
zinc transport via ABC system | H2O [cytosol] + ATP [cytosol] + Zn2+ [extracellular] => ADP [cytosol] + Phosphate [cytosol] + Zn2+ [cytosol] + H+ [cytosol] | several | 3.A.1.15.-, 7.2.2.s | 1624__SBML_DOTDSBML_DOT__peg_._1444 | -
oligopeptide-transporting ATPase | H2O [cytosol] + ATP [cytosol] + ala-L-asp-L [extracellular] => ADP [cytosol] + Phosphate [cytosol] + H+ [cytosol] + ala-L-asp-L [cytosol] | several | 3.6.3.23, 3.A.1.5.- | 1624__SBML_DOTDSBML_DOT__peg_._1560 or 1624__SBML_DOTDSBML_DOT__peg_._1562 or 1624__SBML_DOTDSBML_DOT__peg_._1561 or (1624__SBML_DOTDSBML_DOT__peg_._1564 or 1624__SBML_DOTDSBML_DOT__peg_._1584 or 1624__SBML_DOTDSBML_DOT__peg_._1944) | -
Gly-Phe ABC transporters | H2O [cytosol] + ATP [cytosol] + Gly-Phe [extracellular] => ADP [cytosol] + Phosphate [cytosol] + H+ [cytosol] + Gly-Phe [cytosol] | several | 3.A.1.5.- | 1624__SBML_DOTDSBML_DOT__peg_._1560 or 1624__SBML_DOTDSBML_DOT__peg_._1562 or 1624__SBML_DOTDSBML_DOT__peg_._1561 or (1624__SBML_DOTDSBML_DOT__peg_._1564 or 1624__SBML_DOTDSBML_DOT__peg_._1584 or 1624__SBML_DOTDSBML_DOT__peg_._1944) | -
D-serine transport via proton symport | H+ [extracellular] + D-Serine [extracellular] <=> H+ [cytosol] + D-Serine [cytosol] | several | 2.A.3.1.- | 1624__SBML_DOTDSBML_DOT__peg_._98 | -
SERt2 | L-Serine [extracellular] + H+ [extracellular] <=> L-Serine [cytosol] + H+ [cytosol] | several | 2.A.42.-.- | 1624__SBML_DOTDSBML_DOT__peg_._98 | -
D-methionine transport via ABC system | H2O [cytosol] + ATP [cytosol] + D-Methionine [extracellular] => ADP [cytosol] + Phosphate [cytosol] + H+ [cytosol] + D-Methionine [cytosol] | several | 7.4.2.j | (1624__SBML_DOTDSBML_DOT__peg_._1094 or 1624__SBML_DOTDSBML_DOT__peg_._1106) and (1624__SBML_DOTDSBML_DOT__peg_._1096 or 1624__SBML_DOTDSBML_DOT__peg_._1105) | -
Gly-Cys ABC transporters | H2O [cytosol] + ATP [cytosol] + Gly-Cys [extracellular] => ADP [cytosol] + Phosphate [cytosol] + H+ [cytosol] + Gly-Cys [cytosol] | several | 3.A.1.5.- | 1624__SBML_DOTDSBML_DOT__peg_._1560 or 1624__SBML_DOTDSBML_DOT__peg_._1562 or 1624__SBML_DOTDSBML_DOT__peg_._1561 or (1624__SBML_DOTDSBML_DOT__peg_._1564 or 1624__SBML_DOTDSBML_DOT__peg_._1584 or 1624__SBML_DOTDSBML_DOT__peg_._1944) | -
Xanthine ion-coupled transport | H+ [extracellular] + XAN [extracellular] <=> H+ [cytosol] + XAN [cytosol] | several | 2.A.40.-.- | 1624__SBML_DOTDSBML_DOT__peg_._990 | -
oligopeptide-transporting ATPase | H2O [cytosol] + ATP [cytosol] + Gly-Gln [extracellular] => ADP [cytosol] + Phosphate [cytosol] + H+ [cytosol] + Gly-Gln [cytosol] | several | 3.6.3.23, 3.A.1.5.- | 1624__SBML_DOTDSBML_DOT__peg_._1560 or 1624__SBML_DOTDSBML_DOT__peg_._1562 or 1624__SBML_DOTDSBML_DOT__peg_._1561 or (1624__SBML_DOTDSBML_DOT__peg_._1564 or 1624__SBML_DOTDSBML_DOT__peg_._1584 or 1624__SBML_DOTDSBML_DOT__peg_._1944) | -
riboflavin transport in via proton symport | H+ [extracellular] + Riboflavin [extracellular] <=> H+ [cytosol] + Riboflavin [cytosol] | several | - | 1624__SBML_DOTDSBML_DOT__peg_._615 | -
D-alanine transport via proton symport | H+ [extracellular] + D-Alanine [extracellular] <=> H+ [cytosol] + D-Alanine [cytosol] | several | 2.A.3.1.- | 1624__SBML_DOTDSBML_DOT__peg_._98 or 1624__SBML_DOTDSBML_DOT__peg_._98 | -
Na+/malate symporter | L-Malate [extracellular] + Na+ [extracellular] <=> L-Malate [cytosol] + Na+ [cytosol] | several | - | 1624__SBML_DOTDSBML_DOT__peg_._1007 | -
Maltose permease MAL31 | H+ [extracellular] + L-Malate [extracellular] <=> H+ [cytosol] + L-Malate [cytosol] | several | 2.A.56.-.- | 1624__SBML_DOTDSBML_DOT__peg_._1007 | -
L-lysine reversible transport via proton symport | L-Lysine [extracellular] + H+ [extracellular] <=> L-Lysine [cytosol] + H+ [cytosol] | several | - | 1624__SBML_DOTDSBML_DOT__peg_._1153 | -
Gly-Try ABC transporters | H2O [cytosol] + ATP [cytosol] + Gly-Tyr [extracellular] => ADP [cytosol] + Phosphate [cytosol] + H+ [cytosol] + Gly-Tyr [cytosol] | several | 3.A.1.5.- | 1624__SBML_DOTDSBML_DOT__peg_._1560 or 1624__SBML_DOTDSBML_DOT__peg_._1562 or 1624__SBML_DOTDSBML_DOT__peg_._1561 or (1624__SBML_DOTDSBML_DOT__peg_._1564 or 1624__SBML_DOTDSBML_DOT__peg_._1584 or 1624__SBML_DOTDSBML_DOT__peg_._1944) | -
ATP phosphohydrolase (ferric-ion-transporting) | H2O [cytosol] + ATP [cytosol] + fe3 [extracellular] => ADP [cytosol] + Phosphate [cytosol] + H+ [cytosol] + fe3 [cytosol] | several | 3.6.3.30, 7.2.2.e | - | -
Proton sodium antiport | H+ [cytosol] + Na+ [extracellular] <=> H+ [extracellular] + Na+ [cytosol] | several | - | 1624__SBML_DOTDSBML_DOT__peg_._1368 or 1624__SBML_DOTDSBML_DOT__peg_._1487 or (1624__SBML_DOTDSBML_DOT__peg_._1487 and 1624__SBML_DOTDSBML_DOT__peg_._609) | -
manganese transport in via proton symport | Mn2+ [extracellular] + H+ [extracellular] => Mn2+ [cytosol] + H+ [cytosol] | several | 2.A.55.-.- | 1624__SBML_DOTDSBML_DOT__peg_._583 | -
cobalt transport in/out via permease (no H+) | Co2+ [cytosol] <=> Co2+ [extracellular] | several | - | 1624__SBML_DOTDSBML_DOT__peg_._533 | -
L-methionine S-oxide transport via ABC system | H2O [cytosol] + ATP [cytosol] + L-Methionine S-oxide [extracellular] => ADP [cytosol] + Phosphate [cytosol] + H+ [cytosol] + L-Methionine S-oxide [cytosol] | several | - | (1624__SBML_DOTDSBML_DOT__peg_._1094 or 1624__SBML_DOTDSBML_DOT__peg_._1106) and (1624__SBML_DOTDSBML_DOT__peg_._1096 or 1624__SBML_DOTDSBML_DOT__peg_._1105) | -
chlorideion transport out via diffusion | Cl- [cytosol] <=> Cl- [extracellular] | several | - | 1624__SBML_DOTDSBML_DOT__peg_._1945 | -
Transport of a-ketoglutarate, extracellular | 2-Oxoglutarate [extracellular] + H+ [extracellular] <=> 2-Oxoglutarate [cytosol] + H+ [cytosol] | several | 2.A.1.6.- | 1624__SBML_DOTDSBML_DOT__peg_._1007 | -
Mercury (Hg+2) ABC transporter | H2O [cytosol] + ATP [cytosol] + Hg2+ [cytosol] => ADP [cytosol] + Phosphate [cytosol] + H+ [cytosol] + Hg2+ [extracellular] | several | - | 1624__SBML_DOTDSBML_DOT__peg_._1134 or 1624__SBML_DOTDSBML_DOT__peg_._1498 | -
oligopeptide-transporting ATPase | H2O [cytosol] + ATP [cytosol] + Ala-Leu [extracellular] => ADP [cytosol] + Phosphate [cytosol] + H+ [cytosol] + Ala-Leu [cytosol] | several | 3.6.3.23, 3.A.1.5.- | 1624__SBML_DOTDSBML_DOT__peg_._1560 or 1624__SBML_DOTDSBML_DOT__peg_._1562 or 1624__SBML_DOTDSBML_DOT__peg_._1561 or (1624__SBML_DOTDSBML_DOT__peg_._1564 or 1624__SBML_DOTDSBML_DOT__peg_._1584 or 1624__SBML_DOTDSBML_DOT__peg_._1944) | -
oligopeptide-transporting ATPase | H2O [cytosol] + ATP [cytosol] + gly-asp-L [extracellular] => ADP [cytosol] + Phosphate [cytosol] + H+ [cytosol] + gly-asp-L [cytosol] | several | 3.6.3.23 | 1624__SBML_DOTDSBML_DOT__peg_._1560 or 1624__SBML_DOTDSBML_DOT__peg_._1562 or 1624__SBML_DOTDSBML_DOT__peg_._1561 or (1624__SBML_DOTDSBML_DOT__peg_._1564 or 1624__SBML_DOTDSBML_DOT__peg_._1584 or 1624__SBML_DOTDSBML_DOT__peg_._1944) | -
cytochrome oxidase bd (menaquinol-8: 2 protons) | 0.5 O2 [cytosol] + 2 H+ [cytosol] + Menaquinol 8 [cytosol] => H2O [cytosol] + 2 H+ [extracellular] + Menaquinone 8 [cytosol] | several | - | 1624__SBML_DOTDSBML_DOT__peg_._709 or 1624__SBML_DOTDSBML_DOT__peg_._708 | -
Hypoxanthine ion-coupled transport | H+ [extracellular] + HYXN [extracellular] <=> H+ [cytosol] + HYXN [cytosol] | several | - | 1624__SBML_DOTDSBML_DOT__peg_._2079 | -
Dipeptide transport via ABC system (gly-pro-L) | H2O [cytosol] + ATP [cytosol] + gly-pro-L [extracellular] => ADP [cytosol] + Phosphate [cytosol] + H+ [cytosol] + gly-pro-L [cytosol] | several | 3.A.1.5.- | 1624__SBML_DOTDSBML_DOT__peg_._1560 or 1624__SBML_DOTDSBML_DOT__peg_._1562 or 1624__SBML_DOTDSBML_DOT__peg_._1561 or (1624__SBML_DOTDSBML_DOT__peg_._1564 or 1624__SBML_DOTDSBML_DOT__peg_._1584 or 1624__SBML_DOTDSBML_DOT__peg_._1944) | -
Gly-Leu ABC transporters | H2O [cytosol] + ATP [cytosol] + Gly-Leu [extracellular] => ADP [cytosol] + Phosphate [cytosol] + H+ [cytosol] + Gly-Leu [cytosol] | several | 3.A.1.5.- | 1624__SBML_DOTDSBML_DOT__peg_._1560 or 1624__SBML_DOTDSBML_DOT__peg_._1562 or 1624__SBML_DOTDSBML_DOT__peg_._1561 or (1624__SBML_DOTDSBML_DOT__peg_._1564 or 1624__SBML_DOTDSBML_DOT__peg_._1584 or 1624__SBML_DOTDSBML_DOT__peg_._1944) | -
Biotin ABC transporter | H2O [cytosol] + ATP [cytosol] + BIOT [extracellular] => ADP [cytosol] + Phosphate [cytosol] + H+ [cytosol] + BIOT [cytosol] | several | - | 1624__SBML_DOTDSBML_DOT__peg_._1033 | -
O2 transport via diffusion | O2 [extracellular] <=> O2 [cytosol] | several | - | - | -
Dipeptide transport via ABC system (gly-glu) | H2O [cytosol] + ATP [cytosol] + gly-glu-L [extracellular] => ADP [cytosol] + Phosphate [cytosol] + H+ [cytosol] + gly-glu-L [cytosol] | several | - | 1624__SBML_DOTDSBML_DOT__peg_._1560 or 1624__SBML_DOTDSBML_DOT__peg_._1562 or 1624__SBML_DOTDSBML_DOT__peg_._1561 or (1624__SBML_DOTDSBML_DOT__peg_._1564 or 1624__SBML_DOTDSBML_DOT__peg_._1584 or 1624__SBML_DOTDSBML_DOT__peg_._1944) | -
oligopeptide-transporting ATPase | H2O [cytosol] + ATP [cytosol] + Ala-Gln [extracellular] => ADP [cytosol] + Phosphate [cytosol] + H+ [cytosol] + Ala-Gln [cytosol] | several | 3.6.3.23, 3.A.1.5.- | 1624__SBML_DOTDSBML_DOT__peg_._1560 or 1624__SBML_DOTDSBML_DOT__peg_._1562 or 1624__SBML_DOTDSBML_DOT__peg_._1561 or (1624__SBML_DOTDSBML_DOT__peg_._1564 or 1624__SBML_DOTDSBML_DOT__peg_._1584 or 1624__SBML_DOTDSBML_DOT__peg_._1944) | -
Uracil permease | H+ [extracellular] + Uracil [extracellular] <=> H+ [cytosol] + Uracil [cytosol] | several | 2.A.40.-.- | 1624__SBML_DOTDSBML_DOT__peg_._505 | -
Dipeptide transport via ABC system (met-ala) | H2O [cytosol] + ATP [cytosol] + met-L-ala-L [extracellular] => ADP [cytosol] + Phosphate [cytosol] + H+ [cytosol] + met-L-ala-L [cytosol] | several | 3.A.1.5.- | 1624__SBML_DOTDSBML_DOT__peg_._1560 or 1624__SBML_DOTDSBML_DOT__peg_._1562 or 1624__SBML_DOTDSBML_DOT__peg_._1561 or (1624__SBML_DOTDSBML_DOT__peg_._1564 or 1624__SBML_DOTDSBML_DOT__peg_._1584 or 1624__SBML_DOTDSBML_DOT__peg_._1944) | -
Dipeptide transport via ABC system (gly-asn) | H2O [cytosol] + ATP [cytosol] + gly-asn-L [extracellular] => ADP [cytosol] + Phosphate [cytosol] + H+ [cytosol] + gly-asn-L [cytosol] | several | 3.A.1.5.- | 1624__SBML_DOTDSBML_DOT__peg_._1560 or 1624__SBML_DOTDSBML_DOT__peg_._1562 or 1624__SBML_DOTDSBML_DOT__peg_._1561 or (1624__SBML_DOTDSBML_DOT__peg_._1564 or 1624__SBML_DOTDSBML_DOT__peg_._1584 or 1624__SBML_DOTDSBML_DOT__peg_._1944) | -
Potassium uptake | K+ [extracellular] <=> K+ [cytosol] | several | 1.A.1.-.- | 1624__SBML_DOTDSBML_DOT__peg_._124 | -
oligopeptide-transporting ATPase | H2O [cytosol] + ATP [cytosol] + Ala-His [extracellular] => ADP [cytosol] + Phosphate [cytosol] + H+ [cytosol] + Ala-His [cytosol] | several | 3.6.3.23, 3.A.1.5.- | 1624__SBML_DOTDSBML_DOT__peg_._1560 or 1624__SBML_DOTDSBML_DOT__peg_._1562 or 1624__SBML_DOTDSBML_DOT__peg_._1561 or (1624__SBML_DOTDSBML_DOT__peg_._1564 or 1624__SBML_DOTDSBML_DOT__peg_._1584 or 1624__SBML_DOTDSBML_DOT__peg_._1944) | -
CO2 transporter via diffusion | CO2 [extracellular] <=> CO2 [cytosol] | several | - | - | -
thiamine transport via ABC system | H2O [cytosol] + ATP [cytosol] + Thiamin [extracellular] => ADP [cytosol] + Phosphate [cytosol] + H+ [cytosol] + Thiamin [cytosol] | several | 7.6.2.p | - | -
L-tryptophan transport in via proton symport | L-Tryptophan [extracellular] + H+ [extracellular] => L-Tryptophan [cytosol] + H+ [cytosol] | several | 2.A.3.1.- | - | -
nonpolar-amino-acid-transporting ATPase | H2O [cytosol] + ATP [cytosol] + L-Valine [extracellular] => ADP [cytosol] + Phosphate [cytosol] + H+ [cytosol] + L-Valine [cytosol] | several | 3.6.3.22 | - | -
NADH dehydrogenase (demethylmenaquinone-8 & 2.8 protons) | NAD [cytosol] + 2.8 H+ [extracellular] + 2-Demethylmenaquinol 8 [cytosol] => NADH [cytosol] + 3.8 H+ [cytosol] + 2-Demethylmenaquinone 8 [cytosol] | several | 1.6.5.3 | - | -
calcium transport in/out via proton antiporter | Ca2+ [extracellular] + H+ [cytosol] => Ca2+ [cytosol] + H+ [extracellular] | several | 2.A.19.-.- | - | -
Pantothenate sodium symporter | PAN [extracellular] + Na+ [extracellular] => PAN [cytosol] + Na+ [cytosol] | several | - | - | -
nonpolar-amino-acid-transporting ATPase | H2O [cytosol] + ATP [cytosol] + L-Isoleucine [extracellular] => ADP [cytosol] + Phosphate [cytosol] + H+ [cytosol] + L-Isoleucine [cytosol] | several | 3.6.3.22 | - | -
ATP-dependent permease AUS1 | Lanosterol [extracellular] => Lanosterol [cytosol] | several | - | - | -
spermidine transport via ABC system | H2O [cytosol] + ATP [cytosol] + Spermidine [extracellular] => ADP [cytosol] + Phosphate [cytosol] + H+ [cytosol] + Spermidine [cytosol] | several | 3.6.3.31 | - | -
Octadecanoate transport via proton symport | H+ [extracellular] + ocdca [extracellular] => H+ [cytosol] + ocdca [cytosol] | several | - | - | -
folate transport via proton simport | H+ [extracellular] + Folate [extracellular] => H+ [cytosol] + Folate [cytosol] | several | - | - | -
Menaquinone transport | Menaquinone 7 [extracellular] => Menaquinone 7 [cytosol] | several | - | - | -
NMN permease | Nicotinamide ribonucleotide [extracellular] => Nicotinamide ribonucleotide [cytosol] | several | - | - | -
Heme transport via ABC system | H2O [cytosol] + ATP [cytosol] + Heme [extracellular] => ADP [cytosol] + Phosphate [cytosol] + Heme [cytosol] + H+ [cytosol] | several | - | - | -
sulfate transport in via proton symport | Sulfate [extracellular] + H+ [extracellular] => Sulfate [cytosol] + H+ [cytosol] | several | 2.A.53.-.- | - | -
Copper transport via ABC system | H2O [cytosol] + ATP [cytosol] + Cu2+ [extracellular] => ADP [cytosol] + Phosphate [cytosol] + Cu2+ [cytosol] + H+ [cytosol] | several | - | 1624__SBML_DOTDSBML_DOT__peg_._1134 or 1624__SBML_DOTDSBML_DOT__peg_._1498 or 1624__SBML_DOTDSBML_DOT__peg_._1569 or 1624__SBML_DOTDSBML_DOT__peg_._1823 | -
Copper-transporting ATPase | H2O [cytosol] + ATP [cytosol] + Cu2+ [cytosol] => ADP [cytosol] + Phosphate [cytosol] + Cu2+ [extracellular] + H+ [cytosol] | several | 3.6.3.-, 3.6.3.4, 3.A.3.-.- | 1624__SBML_DOTDSBML_DOT__peg_._1134 or 1624__SBML_DOTDSBML_DOT__peg_._1498 or 1624__SBML_DOTDSBML_DOT__peg_._1569 or 1624__SBML_DOTDSBML_DOT__peg_._1823 | -
Mg2+-importing ATPase | H2O [cytosol] + ATP [cytosol] + Mg [extracellular] => ADP [cytosol] + Phosphate [cytosol] + H+ [cytosol] + Mg [cytosol] | several | 3.6.3.2, 7.2.2.m | - | -
magnesium transport in/out via permease (no H+) | Mg [cytosol] <=> Mg [extracellular] | several | 1.A.35.-.- | 1624__SBML_DOTDSBML_DOT__peg_._533 | -

Genes: 1624__SBML_DOTDSBML_DOT__peg_._709, 1624__SBML_DOTDSBML_DOT__peg_._1094, 1624__SBML_DOTDSBML_DOT__peg_._1106, 1624__SBML_DOTDSBML_DOT__peg_._1096, 1624__SBML_DOTDSBML_DOT__peg_._1105, 1624__SBML_DOTDSBML_DOT__peg_._1134, 1624__SBML_DOTDSBML_DOT__peg_._1498, 1624__SBML_DOTDSBML_DOT__peg_._98, 1624__SBML_DOTDSBML_DOT__peg_._1560, 1624__SBML_DOTDSBML_DOT__peg_._1562, 1624__SBML_DOTDSBML_DOT__peg_._1561, 1624__SBML_DOTDSBML_DOT__peg_._1564, 1624__SBML_DOTDSBML_DOT__peg_._1584, 1624__SBML_DOTDSBML_DOT__peg_._1944, 1624__SBML_DOTDSBML_DOT__peg_._1648, 1624__SBML_DOTDSBML_DOT__peg_._2125, 1624__SBML_DOTDSBML_DOT__peg_._1130, 1624__SBML_DOTDSBML_DOT__peg_._820, 1624__SBML_DOTDSBML_DOT__peg_._1569, 1624__SBML_DOTDSBML_DOT__peg_._1823, 1624__SBML_DOTDSBML_DOT__peg_._63, 1624__SBML_DOTDSBML_DOT__peg_._1477, 1624__SBML_DOTDSBML_DOT__peg_._1478, 1624__SBML_DOTDSBML_DOT__peg_._1746, 1624__SBML_DOTDSBML_DOT__peg_._1599, 1624__SBML_DOTDSBML_DOT__peg_._1600, 1624__SBML_DOTDSBML_DOT__peg_._1601, 1624__SBML_DOTDSBML_DOT__peg_._1602, 1624__SBML_DOTDSBML_DOT__peg_._1603, 1624__SBML_DOTDSBML_DOT__peg_._708, 1624__SBML_DOTDSBML_DOT__peg_._1444, 1624__SBML_DOTDSBML_DOT__peg_._1025, 1624__SBML_DOTDSBML_DOT__peg_._379, 1624__SBML_DOTDSBML_DOT__peg_._990, 1624__SBML_DOTDSBML_DOT__peg_._615, 1624__SBML_DOTDSBML_DOT__peg_._1951, 1624__SBML_DOTDSBML_DOT__peg_._823, 1624__SBML_DOTDSBML_DOT__peg_._1953, 1624__SBML_DOTDSBML_DOT__peg_._1007, 1624__SBML_DOTDSBML_DOT__peg_._1051, 1624__SBML_DOTDSBML_DOT__peg_._2018, 1624__SBML_DOTDSBML_DOT__peg_._313, 1624__SBML_DOTDSBML_DOT__peg_._1049, 1624__SBML_DOTDSBML_DOT__peg_._1578, 1624__SBML_DOTDSBML_DOT__peg_._311, 1624__SBML_DOTDSBML_DOT__peg_._1050, 1624__SBML_DOTDSBML_DOT__peg_._2019, 1624__SBML_DOTDSBML_DOT__peg_._312, 1624__SBML_DOTDSBML_DOT__peg_._1153, 1624__SBML_DOTDSBML_DOT__peg_._1368, 1624__SBML_DOTDSBML_DOT__peg_._1487, 1624__SBML_DOTDSBML_DOT__peg_._609, 1624__SBML_DOTDSBML_DOT__peg_._583, 1624__SBML_DOTDSBML_DOT__peg_._533, 1624__SBML_DOTDSBML_DOT__peg_._1945, 1624__SBML_DOTDSBML_DOT__peg_._1339, 1624__SBML_DOTDSBML_DOT__peg_._2079, 1624__SBML_DOTDSBML_DOT__peg_._1033, 1624__SBML_DOTDSBML_DOT__peg_._505, 1624__SBML_DOTDSBML_DOT__peg_._124, 1624__SBML_DOTDSBML_DOT__peg_._595

Subsystem: Transport